One subsystem of AGORA2 Escherichia coli CB7326, a genome-scale metabolic model of Escherichia coli CB7326, version 2.01: 132 reactions and 13 genes.

- 10-methyl-trans-undec-2-enoyl-ACP + proton + Nicotinamide adenine dinucleotide - reduced → 10-methyl-undecanoyl-ACP + Nicotinamide adenine dinucleotide in the cytosol. 10-methyl-trans-undec-2-enoyl-ACPNAD+ oxidoreductase (A-specific) (EC 1.3.1.9), encoded by ECCB7326_RS09740.
- 10-methyl-undecanoyl-ACP + proton + Malonyl-[acyl-carrier protein] → 12-methyl-3-oxo-tridecanoyl-ACP + acyl carrier protein + Carbon dioxide in the cytosol. 10-methyl-undecanoyl-ACPmalonyl-[acyl-carrier-protein] C-acyltransferase (decarboxylating) (EC 2.3.1.41), encoded by (ECCB7326_RS07325 or ECCB7326_RS06405) and ECCB7326_RS07305.
- 12-methyl-3-oxo-tridecanoyl-ACP + proton + Nicotinamide adenine dinucleotide phosphate - reduced ⇌ 12-methyl-3-hydroxy-tridecanoyl-ACP + Nicotinamide adenine dinucleotide phosphate in the cytosol. 12-methyl-3-oxo-tridecanoyl-ACPNADP+ oxidoreductase (EC 1.1.1.100), encoded by ECCB7326_RS06385 or ECCB7326_RS07315.
- acyl carrier protein + Carbon dioxide + Water + Myristoyl-ACP (n-C14:0ACP) + 2 Nicotinamide adenine dinucleotide phosphate → Dodecanoyl-ACP (n-C12:0ACP) + 3 proton + Malonyl-[acyl-carrier protein] + 2 Nicotinamide adenine dinucleotide phosphate - reduced in the cytosol. Fatty-acyl-ACP synthase (n-C14:0ACP), reversed, no gene assigned.
- Dodecanoyl-ACP (n-C12:0ACP) + proton + Malonyl-[acyl-carrier protein] → 3-Oxotetradecanoyl-[acyl-carrier protein] + acyl carrier protein + Carbon dioxide in the cytosol. 3-oxoacyl-[acyl-carrier-protein] synthase (n-C14:0) (EC 2.3.1.41), encoded by (ECCB7326_RS07305 and (ECCB7326_RS06405 or ECCB7326_RS07325)) or ECCB7326_RS16475.
- 3-Oxotetradecanoyl-[acyl-carrier protein] + proton + Nicotinamide adenine dinucleotide phosphate - reduced ⇌ (R)-3-Hydroxytetradecanoyl-[acyl-carrier protein] + Nicotinamide adenine dinucleotide phosphate in the cytosol. 3-oxoacyl-[acyl-carrier-protein] reductase (n-C14:0) (EC 1.1.1.100), encoded by ECCB7326_RS06385 or ECCB7326_RS07315.
- (R)-3-Hydroxytetradecanoyl-[acyl-carrier protein] → Water + trans-Tetradec-2-enoyl-[acyl-carrier protein] in the cytosol. 3-hydroxyacyl-[acyl-carrier-protein] dehydratase (n-C14:0) (EC 4.2.1.59), no gene assigned.
- proton + Nicotinamide adenine dinucleotide - reduced + trans-Tetradec-2-enoyl-[acyl-carrier protein] → Myristoyl-ACP (n-C14:0ACP) + Nicotinamide adenine dinucleotide in the cytosol. enoyl-[acyl-carrier-protein] reductase (NADH) (n-C14:0) (EC 1.3.1.9), encoded by ECCB7326_RS09740.
- proton + Malonyl-[acyl-carrier protein] + Myristoyl-ACP (n-C14:0ACP) → 3-Oxohexadecanoyl-[acyl-carrier protein] + acyl carrier protein + Carbon dioxide in the cytosol. 3-oxoacyl-[acyl-carrier-protein] synthase (n-C16:0) (EC 2.3.1.41), encoded by ((ECCB7326_RS06405 or ECCB7326_RS07325) and ECCB7326_RS07305) or ECCB7326_RS16475.
- 3-Oxohexadecanoyl-[acyl-carrier protein] + proton + Nicotinamide adenine dinucleotide phosphate - reduced ⇌ R-3-hydroxypalmitoyl-[acyl-carrier protein] + Nicotinamide adenine dinucleotide phosphate in the cytosol. 3-oxoacyl-[acyl-carrier-protein] reductase (n-C16:0) (EC 1.1.1.100), encoded by ECCB7326_RS07315 or ECCB7326_RS06385.
- R-3-hydroxypalmitoyl-[acyl-carrier protein] → Water + trans-Hexadec-2-enoyl-[acyl-carrier protein] in the cytosol. 3-hydroxyacyl-[acyl-carrier-protein] dehydratase (n-C16:0) (EC 4.2.1.59), no gene assigned.
- proton + Nicotinamide adenine dinucleotide - reduced + trans-Hexadec-2-enoyl-[acyl-carrier protein] → Nicotinamide adenine dinucleotide + Palmitoyl-ACP (n-C16:0ACP) in the cytosol. enoyl-[acyl-carrier-protein] reductase (NADH) (n-C16:0) (EC 1.3.1.9), encoded by ECCB7326_RS09740.
- proton + Malonyl-[acyl-carrier protein] + Palmitoyl-ACP (n-C16:0ACP) → 3-Oxooctadecanoyl-[acyl-carrier protein] + acyl carrier protein + Carbon dioxide in the cytosol. 3-oxoacyl-[acyl-carrier-protein] synthase (n-C18:0) (EC 2.3.1.41), encoded by ECCB7326_RS07305 and (ECCB7326_RS07325 or ECCB7326_RS06405).
- 3-Oxooctadecanoyl-[acyl-carrier protein] + proton + Nicotinamide adenine dinucleotide phosphate - reduced ⇌ (R)-3-Hydroxyoctadecanoyl-[acyl-carrier protein] + Nicotinamide adenine dinucleotide phosphate in the cytosol. 3-oxoacyl-[acyl-carrier-protein] reductase (n-C18:0) (EC 1.1.1.100), encoded by ECCB7326_RS07315 or ECCB7326_RS06385.
- (R)-3-Hydroxyoctadecanoyl-[acyl-carrier protein] → Water + trans-octadec-2-enoyl-[acyl-carrier protein] in the cytosol. 3-hydroxyacyl-[acyl-carrier-protein] dehydratase (n-C18:0) (EC 4.2.1.59), no gene assigned.
- proton + Nicotinamide adenine dinucleotide - reduced + trans-octadec-2-enoyl-[acyl-carrier protein] → Nicotinamide adenine dinucleotide + Octadecanoyl-ACP (n-C18:0ACP) in the cytosol. enoyl-[acyl-carrier-protein] reductase (NADH) (n-C18:0) (EC 1.3.1.9), encoded by ECCB7326_RS09740.
- proton + Malonyl-[acyl-carrier protein] + Octanoyl-ACP (n-C8:0ACP) → 3-Oxodecanoyl-[acyl-carrier protein] + acyl carrier protein + Carbon dioxide in the cytosol. 3-oxoacyl-[acyl-carrier-protein] synthase (n-C10:0) (EC 2.3.1.41), encoded by (ECCB7326_RS07305 and (ECCB7326_RS07325 or ECCB7326_RS06405)) or ECCB7326_RS16475.
- 3-Oxodecanoyl-[acyl-carrier protein] + proton + Nicotinamide adenine dinucleotide phosphate - reduced ⇌ (R)-3-Hydroxydecanoyl-[acyl-carrier protein] + Nicotinamide adenine dinucleotide phosphate in the cytosol. 3-oxoacyl-[acyl-carrier-protein] reductase (n-C10:0) (EC 1.1.1.100), encoded by ECCB7326_RS07315 or ECCB7326_RS06385.
- (R)-3-Hydroxydecanoyl-[acyl-carrier protein] → Water + trans-Dec-2-enoyl-[acyl-carrier protein] in the cytosol. 3-hydroxyacyl-[acyl-carrier-protein] dehydratase (n-C10:0) (EC 4.2.1.59), no gene assigned.
- proton + Nicotinamide adenine dinucleotide - reduced + trans-Dec-2-enoyl-[acyl-carrier protein] → Decanoyl-ACP (n-C10:0ACP) + Nicotinamide adenine dinucleotide in the cytosol. enoyl-[acyl-carrier-protein] reductase (NADH) (n-C10:0) (EC 1.3.1.9), encoded by ECCB7326_RS09740.
- Decanoyl-ACP (n-C10:0ACP) + proton + Malonyl-[acyl-carrier protein] → 3-Oxododecanoyl-[acyl-carrier protein] + acyl carrier protein + Carbon dioxide in the cytosol. 3-oxoacyl-[acyl-carrier-protein] synthase (n-C12:0) (EC 2.3.1.41), encoded by (ECCB7326_RS07305 and (ECCB7326_RS06405 or ECCB7326_RS07325)) or ECCB7326_RS16475.
- 3-Oxododecanoyl-[acyl-carrier protein] + proton + Nicotinamide adenine dinucleotide phosphate - reduced ⇌ (R)-3-Hydroxydodecanoyl-[acyl-carrier protein] + Nicotinamide adenine dinucleotide phosphate in the cytosol. 3-oxoacyl-[acyl-carrier-protein] reductase (n-C12:0) (EC 1.1.1.100), encoded by ECCB7326_RS06385 or ECCB7326_RS07315.
- (R)-3-Hydroxydodecanoyl-[acyl-carrier protein] → Water + trans-Dodec-2-enoyl-[acyl-carrier protein] in the cytosol. 3-hydroxyacyl-[acyl-carrier-protein] dehydratase (n-C12:0) (EC 4.2.1.59), no gene assigned.
- proton + Nicotinamide adenine dinucleotide - reduced + trans-Dodec-2-enoyl-[acyl-carrier protein] → Dodecanoyl-ACP (n-C12:0ACP) + Nicotinamide adenine dinucleotide in the cytosol. enoyl-[acyl-carrier-protein] reductase (NADH) (n-C12:0) (EC 1.3.1.9), encoded by ECCB7326_RS09740.
- 10-methyl-dodecanoyl-ACP + proton + Malonyl-[acyl-carrier protein] → 12-methyl-3-oxo-tetra-decanoyl-ACP + acyl carrier protein + Carbon dioxide in the cytosol. 10-methyl-dodecanoyl-ACPmalonyl-[acyl-carrier-protein] C-acyltransferase (decarboxylating) (EC 2.3.1.41), encoded by ECCB7326_RS07305 and (ECCB7326_RS06405 or ECCB7326_RS07325).
- 12-methyl-3-oxo-tetra-decanoyl-ACP + proton + Nicotinamide adenine dinucleotide phosphate - reduced ⇌ 12-methyl-3-hydroxy-tetra-decanoyl-ACP + Nicotinamide adenine dinucleotide phosphate in the cytosol. 12-methyl-3-oxo-tetra-decanoyl-ACPNADP+ oxidoreductase (EC 1.1.1.100), encoded by ECCB7326_RS07315 or ECCB7326_RS06385.
- 12-methyl-3-hydroxy-tetra-decanoyl-ACP → 12-methyl-trans-tetra-dec-2-enoyl-ACP + Water in the cytosol. 12-methyl-3-hydroxy-tetra-decanoyl-ACP hydro-lyase (EC 4.2.1.59), no gene assigned.
- 12-methyl-trans-tetra-dec-2-enoyl-ACP + proton + Nicotinamide adenine dinucleotide - reduced → 12-methyl-tetra-decanoyl-ACP + Nicotinamide adenine dinucleotide in the cytosol. 12-methyl-trans-tetra-dec-2-enoyl-ACPNAD+ oxidoreductase (A-specific) (EC 1.3.1.9), encoded by ECCB7326_RS09740.
- 12-methyl-tetra-decanoyl-ACP + proton + Malonyl-[acyl-carrier protein] → 14-methyl-3-oxo-hexa-decanoyl-ACP + acyl carrier protein + Carbon dioxide in the cytosol. 12-methyl-tetra-decanoyl-ACPmalonyl-[acyl-carrier-protein] C-acyltransferase (decarboxylating) (EC 2.3.1.41), encoded by (ECCB7326_RS07325 or ECCB7326_RS06405) and ECCB7326_RS07305.
- 14-methyl-3-oxo-hexa-decanoyl-ACP + proton + Nicotinamide adenine dinucleotide phosphate - reduced ⇌ 14-methyl-3-hydroxy-hexa-decanoyl-ACP + Nicotinamide adenine dinucleotide phosphate in the cytosol. 14-methyl-3-oxo-hexa-decanoyl-ACPNADP+ oxidoreductase (EC 1.1.1.100), encoded by ECCB7326_RS06385 or ECCB7326_RS07315.
- 14-methyl-3-hydroxy-hexa-decanoyl-ACP → 14-methyl-trans-hexa-dec-2-enoyl-ACP + Water in the cytosol. 14-methyl-3-hydroxy-hexa-decanoyl-ACP hydro-lyase (EC 4.2.1.59), no gene assigned.
- 14-methyl-trans-hexa-dec-2-enoyl-ACP + proton + Nicotinamide adenine dinucleotide - reduced → 14-methyl-hexa-decanoyl-ACP + Nicotinamide adenine dinucleotide in the cytosol. 14-methyl-trans-hexa-dec-2-enoyl-ACPNAD+ oxidoreductase (A-specific) (EC 1.3.1.9), encoded by ECCB7326_RS09740.
- 11-methyl-dodecanoyl-ACP + proton + Malonyl-[acyl-carrier protein] → 13-methyl-3-oxo-tetra-decanoyl-ACP + acyl carrier protein + Carbon dioxide in the cytosol. 11-methyl-dodecanoyl-ACPmalonyl-[acyl-carrier-protein] C-acyltransferase (decarboxylating) (EC 2.3.1.41), encoded by (ECCB7326_RS07325 or ECCB7326_RS06405) and ECCB7326_RS07305.
- 13-methyl-3-oxo-tetra-decanoyl-ACP + proton + Nicotinamide adenine dinucleotide phosphate - reduced ⇌ 13-methyl-3-hydroxy-tetra-decanoyl-ACP + Nicotinamide adenine dinucleotide phosphate in the cytosol. 13-methyl-3-oxo-tetra-decanoyl-ACPNADP+ oxidoreductase (EC 1.1.1.100), encoded by ECCB7326_RS06385 or ECCB7326_RS07315.
- 13-methyl-3-hydroxy-tetra-decanoyl-ACP → 13-methyl-trans-tetra-dec-2-enoyl-ACP + Water in the cytosol. 13-methyl-3-hydroxy-tetra-decanoyl-ACP hydro-lyase (EC 4.2.1.59), no gene assigned.
- 13-methyl-trans-tetra-dec-2-enoyl-ACP + proton + Nicotinamide adenine dinucleotide - reduced → 13-methyl-tetra-decanoyl-ACP + Nicotinamide adenine dinucleotide in the cytosol. 13-methyl-trans-tetra-dec-2-enoyl-ACPNAD+ oxidoreductase (A-specific) (EC 1.3.1.9), encoded by ECCB7326_RS09740.
- 13-methyl-tetra-decanoyl-ACP + proton + Malonyl-[acyl-carrier protein] → 15-methyl-3-oxo-hexa-decanoyl-ACP + acyl carrier protein + Carbon dioxide in the cytosol. 13-methyl-tetra-decanoyl-ACPmalonyl-[acyl-carrier-protein] C-acyltransferase (decarboxylating) (EC 2.3.1.41), encoded by ECCB7326_RS07305 and (ECCB7326_RS07325 or ECCB7326_RS06405).
- 15-methyl-3-oxo-hexa-decanoyl-ACP + proton + Nicotinamide adenine dinucleotide phosphate - reduced ⇌ 15-methyl-3-hydroxy-hexa-decanoyl-ACP + Nicotinamide adenine dinucleotide phosphate in the cytosol. 15-methyl-3-oxo-hexa-decanoyl-ACPNADP+ oxidoreductase (EC 1.1.1.100), encoded by ECCB7326_RS06385 or ECCB7326_RS07315.
- 15-methyl-3-hydroxy-hexa-decanoyl-ACP → 15-methyl-trans-hexa-dec-2-enoyl-ACP + Water in the cytosol. 15-methyl-3-hydroxy-hexa-decanoyl-ACP hydro-lyase (EC 4.2.1.59), no gene assigned.
- 15-methyl-trans-hexa-dec-2-enoyl-ACP + proton + Nicotinamide adenine dinucleotide - reduced → 15-methyl-hexa-decanoyl-ACP + Nicotinamide adenine dinucleotide in the cytosol. 15-methyl-trans-hexa-dec-2-enoyl-ACPNAD+ oxidoreductase (A-specific) (EC 1.3.1.9), encoded by ECCB7326_RS09740.
- 12-methyl-tridecanoyl-ACP + proton + Malonyl-[acyl-carrier protein] → 14-methyl-3-oxo-pentadecanoyl-ACP + acyl carrier protein + Carbon dioxide in the cytosol. 12-methyl-tridecanoyl-ACPmalonyl-[acyl-carrier-protein] C-acyltransferase (decarboxylating) (EC 2.3.1.41), encoded by (ECCB7326_RS06405 or ECCB7326_RS07325) and ECCB7326_RS07305.
- 14-methyl-3-oxo-pentadecanoyl-ACP + proton + Nicotinamide adenine dinucleotide phosphate - reduced ⇌ 14-methyl-3-hydroxy-pentadecanoyl-ACP + Nicotinamide adenine dinucleotide phosphate in the cytosol. 14-methyl-3-oxo-pentadecanoyl-ACPNADP+ oxidoreductase (EC 1.1.1.100), encoded by ECCB7326_RS07315 or ECCB7326_RS06385.
- 2-methylpropionyl-ACP,isobutyryl-ACP + proton + Malonyl-[acyl-carrier protein] → 4-methyl-3-oxo-pentanoyl-ACP + acyl carrier protein + Carbon dioxide in the cytosol. 2-methylpropionyl-ACPmalonyl-[acyl-carrier-protein] C-acyltransferase (decarboxylating) (EC 2.3.1.41), encoded by ECCB7326_RS07305 and (ECCB7326_RS06405 or ECCB7326_RS07325).
- 4-methyl-3-oxo-pentanoyl-ACP + proton + Nicotinamide adenine dinucleotide phosphate - reduced ⇌ 4-methyl-3-hydroxy-pentanoyl-ACP + Nicotinamide adenine dinucleotide phosphate in the cytosol. 4-methyl-3-oxo-pentanoyl-ACPNADP+ oxidoreductase (EC 1.1.1.100), encoded by ECCB7326_RS07315 or ECCB7326_RS06385.
- 3-methylbutanoyl-ACP,isovaleryl-ACP + proton + Malonyl-[acyl-carrier protein] → 5-methyl-3-oxo-hexanoyl-ACP + acyl carrier protein + Carbon dioxide in the cytosol. 3-methylbutanoyl-ACPmalonyl-[acyl-carrier-protein] C-acyltransferase (decarboxylating) (EC 2.3.1.41), encoded by (ECCB7326_RS06405 or ECCB7326_RS07325) and ECCB7326_RS07305.
- 5-methyl-3-oxo-hexanoyl-ACP + proton + Nicotinamide adenine dinucleotide phosphate - reduced ⇌ 5-methyl-3-hydroxy-hexanoyl-ACP + Nicotinamide adenine dinucleotide phosphate in the cytosol. 5-methyl-3-oxo-hexanoyl-ACPNADP+ oxidoreductase (EC 1.1.1.100), encoded by ECCB7326_RS07315 or ECCB7326_RS06385.
- 5-methyl-3-hydroxy-hexanoyl-ACP → 5-methyl-trans-hex-2-enoyl-ACP + Water in the cytosol. 5-methyl-3-hydroxy-hexanoyl-ACP hydro-lyase (EC 4.2.1.59), no gene assigned.
- 5-methyl-trans-hex-2-enoyl-ACP + proton + Nicotinamide adenine dinucleotide - reduced → 5-methyl-hexanoyl-ACP + Nicotinamide adenine dinucleotide in the cytosol. 5-methyl-trans-hex-2-enoyl-ACPNAD+ oxidoreductase (A-specific) (EC 1.3.1.9), encoded by ECCB7326_RS09740.
- 5-methyl-hexanoyl-ACP + proton + Malonyl-[acyl-carrier protein] → 7-methyl-3-oxo-octanoyl-ACP + acyl carrier protein + Carbon dioxide in the cytosol. 5-methyl-hexanoyl-ACPmalonyl-[acyl-carrier-protein] C-acyltransferase (decarboxylating) (EC 2.3.1.41), encoded by ECCB7326_RS07305 and (ECCB7326_RS07325 or ECCB7326_RS06405).
- 7-methyl-3-oxo-octanoyl-ACP + proton + Nicotinamide adenine dinucleotide phosphate - reduced ⇌ 7-methyl-3-hydroxy-octanoyl-ACP + Nicotinamide adenine dinucleotide phosphate in the cytosol. 7-methyl-3-oxo-octanoyl-ACPNADP+ oxidoreductase (EC 1.1.1.100), encoded by ECCB7326_RS07315 or ECCB7326_RS06385.
- 7-methyl-3-hydroxy-octanoyl-ACP → 7-methyl-trans-oct-2-enoyl-ACP + Water in the cytosol. 7-methyl-3-hydroxy-octanoyl-ACP hydro-lyase (EC 4.2.1.59), no gene assigned.
- 7-methyl-trans-oct-2-enoyl-ACP + proton + Nicotinamide adenine dinucleotide - reduced → 7-methyl-octanoyl-ACP + Nicotinamide adenine dinucleotide in the cytosol. 7-methyl-trans-oct-2-enoyl-ACPNAD+ oxidoreductase (A-specific) (EC 1.3.1.9), encoded by ECCB7326_RS09740.
- 7-methyl-octanoyl-ACP + proton + Malonyl-[acyl-carrier protein] → 9-methyl-3-oxo-decanoyl-ACP + acyl carrier protein + Carbon dioxide in the cytosol. 7-methyl-octanoyl-ACPmalonyl-[acyl-carrier-protein] C-acyltransferase (decarboxylating) (EC 2.3.1.41), encoded by (ECCB7326_RS07325 or ECCB7326_RS06405) and ECCB7326_RS07305.
- 9-methyl-3-oxo-decanoyl-ACP + proton + Nicotinamide adenine dinucleotide phosphate - reduced ⇌ 9-methyl-3-hydroxy-decanoyl-ACP + Nicotinamide adenine dinucleotide phosphate in the cytosol. 9-methyl-3-oxo-decanoyl-ACPNADP+ oxidoreductase (EC 1.1.1.100), encoded by ECCB7326_RS07315 or ECCB7326_RS06385.
- 9-methyl-3-hydroxy-decanoyl-ACP → 9-methyl-trans-dec-2-enoyl-ACP + Water in the cytosol. 9-methyl-3-hydroxy-decanoyl-ACP hydro-lyase (EC 4.2.1.59), no gene assigned.
- 9-methyl-trans-dec-2-enoyl-ACP + proton + Nicotinamide adenine dinucleotide - reduced → 9-methyl-decanoyl-ACP + Nicotinamide adenine dinucleotide in the cytosol. 9-methyl-trans-dec-2-enoyl-ACPNAD+ oxidoreductase (A-specific) (EC 1.3.1.9), encoded by ECCB7326_RS09740.
- 9-methyl-decanoyl-ACP + proton + Malonyl-[acyl-carrier protein] → 11-methyl-3-oxo-dodecanoyl-ACP + acyl carrier protein + Carbon dioxide in the cytosol. 9-methyl-decanoyl-ACPmalonyl-[acyl-carrier-protein] C-acyltransferase (decarboxylating) (EC 2.3.1.41), encoded by ECCB7326_RS07305 and (ECCB7326_RS06405 or ECCB7326_RS07325).
- 11-methyl-3-oxo-dodecanoyl-ACP + proton + Nicotinamide adenine dinucleotide phosphate - reduced ⇌ 11-methyl-3-hydroxy-dodecanoyl-ACP + Nicotinamide adenine dinucleotide phosphate in the cytosol. 11-methyl-3-oxo-dodecanoyl-ACPNADP+ oxidoreductase (EC 1.1.1.100), encoded by ECCB7326_RS06385 or ECCB7326_RS07315.
- 11-methyl-3-hydroxy-dodecanoyl-ACP → 11-methyl-trans-dodec-2-enoyl-ACP + Water in the cytosol. 11-methyl-3-hydroxy-dodecanoyl-ACP hydro-lyase (EC 4.2.1.59), no gene assigned.
- 11-methyl-trans-dodec-2-enoyl-ACP + proton + Nicotinamide adenine dinucleotide - reduced → 11-methyl-dodecanoyl-ACP + Nicotinamide adenine dinucleotide in the cytosol. 11-methyl-trans-dodec-2-enoyl-ACPNAD+ oxidoreductase (A-specific) (EC 1.3.1.9), encoded by ECCB7326_RS09740.
- 2-methylbutanoyl-ACP,2-methylbutyryl-ACP + proton + Malonyl-[acyl-carrier protein] → 4-methyl-3-oxo-hexanoyl-ACP + acyl carrier protein + Carbon dioxide in the cytosol. 4-methyl-3-oxo-hexanoyl-ACPmalonyl-[acyl-carrier-protein] C-acyltransferase (decarboxylating) (EC 2.3.1.41), encoded by (ECCB7326_RS07325 or ECCB7326_RS06405) and ECCB7326_RS07305.
- 4-methyl-3-oxo-hexanoyl-ACP + proton + Nicotinamide adenine dinucleotide phosphate - reduced ⇌ 4-methyl-3-hydroxy-hexanoyl-ACP + Nicotinamide adenine dinucleotide phosphate in the cytosol. 4-methyl-3-oxo-hexanoyl-ACPNADP+ oxidoreductase (EC 1.1.1.100), encoded by ECCB7326_RS07315 or ECCB7326_RS06385.
- 4-methyl-3-hydroxy-hexanoyl-ACP → 4-methyl-trans-hex-2-enoyl-ACP + Water in the cytosol. 4-methyl-3-hydroxy-hexanoyl-ACP hydro-lyase (EC 4.2.1.59), no gene assigned.
- 4-methyl-trans-hex-2-enoyl-ACP + proton + Nicotinamide adenine dinucleotide - reduced → 4-methyl-hexanoyl-ACP + Nicotinamide adenine dinucleotide in the cytosol. 4-methyl-trans-hex-2-enoyl-ACPNAD+ oxidoreductase (A-specific) (EC 1.3.1.9), encoded by ECCB7326_RS09740.
- 4-methyl-hexanoyl-ACP + proton + Malonyl-[acyl-carrier protein] → 6-methyl-3-oxo-octanoyl-ACP + acyl carrier protein + Carbon dioxide in the cytosol. 4-methyl-hexanoyl-ACPmalonyl-[acyl-carrier-protein] C-acyltransferase (decarboxylating) (EC 2.3.1.41), encoded by ECCB7326_RS07305 and (ECCB7326_RS07325 or ECCB7326_RS06405).
- 6-methyl-3-oxo-octanoyl-ACP + proton + Nicotinamide adenine dinucleotide phosphate - reduced ⇌ 6-methyl-3-hydroxy-octanoyl-ACP + Nicotinamide adenine dinucleotide phosphate in the cytosol. 6-methyl-3-oxo-octanoyl-ACPNADP+ oxidoreductase (EC 1.1.1.100), encoded by ECCB7326_RS06385 or ECCB7326_RS07315.
- 6-methyl-3-hydroxy-octanoyl-ACP → 6-methyl-trans-oct-2-enoyl-ACP + Water in the cytosol. 6-methyl-3-hydroxy-octanoyl-ACP hydro-lyase (EC 4.2.1.59), no gene assigned.
- 6-methyl-trans-oct-2-enoyl-ACP + proton + Nicotinamide adenine dinucleotide - reduced → 6-methyl-octanoyl-ACP + Nicotinamide adenine dinucleotide in the cytosol. 6-methyl-trans-oct-2-enoyl-ACPNAD+ oxidoreductase (A-specific) (EC 1.3.1.9), encoded by ECCB7326_RS09740.
- 6-methyl-octanoyl-ACP + proton + Malonyl-[acyl-carrier protein] → 8-methyl-3-oxo-decanoyl-ACP + acyl carrier protein + Carbon dioxide in the cytosol. 6-methyl-octanoyl-ACPmalonyl-[acyl-carrier-protein] C-acyltransferase (decarboxylating) (EC 2.3.1.41), encoded by (ECCB7326_RS07325 or ECCB7326_RS06405) and ECCB7326_RS07305.
- 8-methyl-3-oxo-decanoyl-ACP + proton + Nicotinamide adenine dinucleotide phosphate - reduced ⇌ 8-methyl-3-hydroxy-decanoyl-ACP + Nicotinamide adenine dinucleotide phosphate in the cytosol. 8-methyl-3-oxo-decanoyl-ACPNADP+ oxidoreductase (EC 1.1.1.100), encoded by ECCB7326_RS07315 or ECCB7326_RS06385.
- 8-methyl-3-hydroxy-decanoyl-ACP → 8-methyl-trans-dec-2-enoyl-ACP + Water in the cytosol. 8-methyl-3-hydroxy-decanoyl-ACP hydro-lyase (EC 4.2.1.59), no gene assigned.
- 8-methyl-trans-dec-2-enoyl-ACP + proton + Nicotinamide adenine dinucleotide - reduced → 8-methyl-decanoyl-ACP + Nicotinamide adenine dinucleotide in the cytosol. 8-methyl-trans-dec-2-enoyl-ACPNAD+ oxidoreductase (A-specific) (EC 1.3.1.9), encoded by ECCB7326_RS09740.
- 8-methyl-decanoyl-ACP + proton + Malonyl-[acyl-carrier protein] → 10-methyl-3-oxo-dodecanoyl-ACP + acyl carrier protein + Carbon dioxide in the cytosol. 8-methyl-decanoyl-ACPmalonyl-[acyl-carrier-protein] C-acyltransferase (decarboxylating) (EC 2.3.1.41), encoded by ECCB7326_RS07305 and (ECCB7326_RS06405 or ECCB7326_RS07325).
- 10-methyl-3-oxo-dodecanoyl-ACP + proton + Nicotinamide adenine dinucleotide phosphate - reduced ⇌ 10-methyl-3-hydroxy-dodecanoyl-ACP + Nicotinamide adenine dinucleotide phosphate in the cytosol. 10-methyl-3-oxo-dodecanoyl-ACPNADP+ oxidoreductase (EC 1.1.1.100), encoded by ECCB7326_RS06385 or ECCB7326_RS07315.
- 10-methyl-3-hydroxy-dodecanoyl-ACP → 10-methyl-trans-dodec-2-enoyl-ACP + Water in the cytosol. 10-methyl-3-hydroxy-dodecanoyl-ACP hydro-lyase (EC 4.2.1.59), no gene assigned.
- 10-methyl-trans-dodec-2-enoyl-ACP + proton + Nicotinamide adenine dinucleotide - reduced → 10-methyl-dodecanoyl-ACP + Nicotinamide adenine dinucleotide in the cytosol. 10-methyl-trans-dodec-2-enoyl-ACPNAD+ oxidoreductase (A-specific) (EC 1.3.1.9), encoded by ECCB7326_RS09740.
- 4-methyl-pentanoyl-ACP + proton + Malonyl-[acyl-carrier protein] → 6-methyl-3-oxo-heptanoyl-ACP + acyl carrier protein + Carbon dioxide in the cytosol. 4-methyl-pentanoyl-ACPmalonyl-[acyl-carrier-protein] C-acyltransferase (decarboxylating) (EC 2.3.1.41), encoded by (ECCB7326_RS07325 or ECCB7326_RS06405) and ECCB7326_RS07305.
- 6-methyl-3-oxo-heptanoyl-ACP + proton + Nicotinamide adenine dinucleotide phosphate - reduced ⇌ 6-methyl-3-hydroxy-heptanoyl-ACP + Nicotinamide adenine dinucleotide phosphate in the cytosol. 6-methyl-3-oxo-heptanoyl-ACPNADP+ oxidoreductase (EC 1.1.1.100), encoded by ECCB7326_RS06385 or ECCB7326_RS07315.
- Butyryl-ACP (n-C4:0ACP) + proton + Malonyl-[acyl-carrier protein] → 3-Oxohexanoyl-[acyl-carrier protein] + acyl carrier protein + Carbon dioxide in the cytosol. 3-oxoacyl-[acyl-carrier-protein] synthase (n-C6:0) (EC 2.3.1.41), encoded by (ECCB7326_RS07305 and (ECCB7326_RS07325 or ECCB7326_RS06405)) or ECCB7326_RS16475.
- 3-Oxohexanoyl-[acyl-carrier protein] + proton + Nicotinamide adenine dinucleotide phosphate - reduced ⇌ (R)-3-Hydroxyhexanoyl-[acyl-carrier protein] + Nicotinamide adenine dinucleotide phosphate in the cytosol. 3-oxoacyl-[acyl-carrier-protein] reductase (n-C6:0) (EC 1.1.1.100), encoded by ECCB7326_RS07315 or ECCB7326_RS06385.
- (R)-3-Hydroxyhexanoyl-[acyl-carrier protein] → Water + trans-Hex-2-enoyl-[acyl-carrier protein] in the cytosol. 3-hydroxyacyl-[acyl-carrier-protein] dehydratase (n-C6:0) (EC 4.2.1.59), no gene assigned.
- proton + Nicotinamide adenine dinucleotide - reduced + trans-Hex-2-enoyl-[acyl-carrier protein] → Hexanoyl-ACP (n-C6:0ACP) + Nicotinamide adenine dinucleotide in the cytosol. enoyl-[acyl-carrier-protein] reductase (NADH) (n-C6:0) (EC 1.3.1.9), encoded by ECCB7326_RS09740.
- proton + Hexanoyl-ACP (n-C6:0ACP) + Malonyl-[acyl-carrier protein] → 3-Oxooctanoyl-[acyl-carrier protein] + acyl carrier protein + Carbon dioxide in the cytosol. 3-oxoacyl-[acyl-carrier-protein] synthase (n-C8:0) (EC 2.3.1.41), encoded by (ECCB7326_RS07305 and (ECCB7326_RS07325 or ECCB7326_RS06405)) or ECCB7326_RS16475.
- 3-Oxooctanoyl-[acyl-carrier protein] + proton + Nicotinamide adenine dinucleotide phosphate - reduced ⇌ (R)-3-Hydroxyoctanoyl-[acyl-carrier protein] + Nicotinamide adenine dinucleotide phosphate in the cytosol. 3-oxoacyl-[acyl-carrier-protein] reductase (n-C8:0) (EC 1.1.1.100), encoded by ECCB7326_RS06385 or ECCB7326_RS07315.
- (R)-3-Hydroxyoctanoyl-[acyl-carrier protein] → Water + trans-Oct-2-enoyl-[acyl-carrier protein] in the cytosol. 3-hydroxyacyl-[acyl-carrier-protein] dehydratase (n-C8:0) (EC 4.2.1.59), no gene assigned.
- proton + Nicotinamide adenine dinucleotide - reduced + trans-Oct-2-enoyl-[acyl-carrier protein] → Nicotinamide adenine dinucleotide + Octanoyl-ACP (n-C8:0ACP) in the cytosol. enoyl-[acyl-carrier-protein] reductase (NADH) (n-C8:0) (EC 1.3.1.9), encoded by ECCB7326_RS09740.
- 6-methyl-heptanoyl-ACP + proton + Malonyl-[acyl-carrier protein] → 8-methyl-3-oxo-nonanoyl-ACP + acyl carrier protein + Carbon dioxide in the cytosol. 6-methyl-heptanoyl-ACPmalonyl-[acyl-carrier-protein] C-acyltransferase (decarboxylating) (EC 2.3.1.41), encoded by ECCB7326_RS07305 and (ECCB7326_RS07325 or ECCB7326_RS06405).
- 8-methyl-3-oxo-nonanoyl-ACP + proton + Nicotinamide adenine dinucleotide phosphate - reduced ⇌ 8-methyl-3-hydroxy-nonanoyl-ACP + Nicotinamide adenine dinucleotide phosphate in the cytosol. 8-methyl-3-oxo-nonanoyl-ACPNADP+ oxidoreductase (EC 1.1.1.100), encoded by ECCB7326_RS06385 or ECCB7326_RS07315.
- 8-methyl-nonanoyl-ACP + proton + Malonyl-[acyl-carrier protein] → 10-methyl-3-oxo-undecanoyl-ACP + acyl carrier protein + Carbon dioxide in the cytosol. 8-methyl-nonanoyl-ACPmalonyl-[acyl-carrier-protein] C-acyltransferase (decarboxylating) (EC 2.3.1.41), encoded by (ECCB7326_RS07325 or ECCB7326_RS06405) and ECCB7326_RS07305.
- 10-methyl-3-oxo-undecanoyl-ACP + proton + Nicotinamide adenine dinucleotide phosphate - reduced ⇌ 10-methyl-3-hydroxy-undecanoyl-ACP + Nicotinamide adenine dinucleotide phosphate in the cytosol. 10-methyl-3-oxo-undecanoyl-ACPNADP+ oxidoreductase (EC 1.1.1.100), encoded by ECCB7326_RS06385 or ECCB7326_RS07315.
- Acetyl-ACP + proton + Malonyl-[acyl-carrier protein] → acyl carrier protein + Acetoacetyl-ACP + Carbon dioxide in the cytosol. beta-ketoacyl-ACP synthase (EC 2.3.1.41), encoded by (ECCB7326_RS07305 and (ECCB7326_RS06405 or ECCB7326_RS07325)) or ECCB7326_RS16475.
- Acetoacetyl-ACP + proton + Nicotinamide adenine dinucleotide phosphate - reduced ⇌ (3R)-3-Hydroxyacyl-[acyl-carrier protein] + Nicotinamide adenine dinucleotide phosphate in the cytosol. 3-oxoacyl-[acyl-carrier-protein] reductase (n-C4:0) (EC 1.1.1.100), encoded by ECCB7326_RS06385 or ECCB7326_RS07315.
- (3R)-3-Hydroxyacyl-[acyl-carrier protein] → But-2-enoyl-[acyl-carrier protein] + Water in the cytosol. 3-hydroxyacyl-[acyl-carrier-protein] dehydratase (n-C4:0) (EC 4.2.1.59), no gene assigned.
- But-2-enoyl-[acyl-carrier protein] + proton + Nicotinamide adenine dinucleotide - reduced → Butyryl-ACP (n-C4:0ACP) + Nicotinamide adenine dinucleotide in the cytosol. enoyl-[acyl-carrier-protein] reductase (NADH) (n-C4:0) (EC 1.3.1.9), encoded by ECCB7326_RS09740.
- 12-methyl-trans-tridec-2-enoyl-ACP + proton + Nicotinamide adenine dinucleotide - reduced → 12-methyl-tridecanoyl-ACP + Nicotinamide adenine dinucleotide in the cytosol. 12-methyl-trans-tridec-2-enoyl-ACPNAD+ oxidoreductase (A-specific) (EC 1.3.1.9), encoded by ECCB7326_RS09740.
- 14-methyl-trans-pentadec-2-enoyl-ACP + proton + Nicotinamide adenine dinucleotide - reduced → 14-methyl-pentadecanoyl-ACP + Nicotinamide adenine dinucleotide in the cytosol. 14-methyl-trans-pentadec-2-enoyl-ACPNAD+ oxidoreductase (A-specific) (EC 1.3.1.9), encoded by ECCB7326_RS09740.
- 4-methyl-trans-pent-2-enoyl-ACP + proton + Nicotinamide adenine dinucleotide - reduced → 4-methyl-pentanoyl-ACP + Nicotinamide adenine dinucleotide in the cytosol. 4-methyl-trans-pent-2-enoyl-ACPNAD+ oxidoreductase (A-specific) (EC 1.3.1.9), encoded by ECCB7326_RS09740.
- 6-methyl-trans-hept-2-enoyl-ACP + proton + Nicotinamide adenine dinucleotide - reduced → 6-methyl-heptanoyl-ACP + Nicotinamide adenine dinucleotide in the cytosol. 6-methyl-trans-hept-2-enoyl-ACPNAD+ oxidoreductase (A-specific) (EC 1.3.1.9), encoded by ECCB7326_RS09740.
- 8-methyl-trans-non-2-enoyl-ACP + proton + Nicotinamide adenine dinucleotide - reduced → 8-methyl-nonanoyl-ACP + Nicotinamide adenine dinucleotide in the cytosol. 8-methyl-trans-non-2-enoyl-ACPNAD+ oxidoreductase (A-specific) (EC 1.3.1.9), encoded by ECCB7326_RS09740.
- 2-Methylprop-2-enoyl-CoA + Water → (S)-3-Hydroxyisobutyryl-CoA in the cytosol. 3-hydroxyacyl-CoA dehydratase (3-hydroxyisobutyryl-CoA) (EC 4.2.1.17), encoded by ECCB7326_RS16570 or ECCB7326_RS24700.
- 2-methylcrotonoyl-CoA(4-) + Water ⇌ (2S,3S)-3-hydroxy-2-methylbutanoyl-CoA(4-) in the cytosol. 2-Methylprop-2-enoyl-CoA (2-Methylbut-2-enoyl-CoA) (EC 4.2.1.17), encoded by ECCB7326_RS24700 or ECCB7326_RS16570.
- (2S,3S)-3-hydroxy-2-methylbutanoyl-CoA(4-) + Nicotinamide adenine dinucleotide ⇌ 2-methylacetoacetyl-CoA(4-) + proton + Nicotinamide adenine dinucleotide - reduced in the cytosol. 3-hydroxyacyl-CoA dehydrogenase (2-Methylacetoacetyl-CoA) (EC 1.1.1.35), encoded by ((ECCB7326_RS16570 or ECCB7326_RS24700) and unknown gene) or (ECCB7326_RS24700 or ECCB7326_RS16570).
- ATP + Coenzyme A + tetradecanoate (n-C14:0) → AMP + Diphosphate + Tetradecanoyl-CoA (n-C14:0CoA) in the cytosol. Fatty-Acid- Coenzyme A Ligase (Tetradecanoate) (EC 6.2.1.3), encoded by WP_000954308.1 or ECCB7326_RS12535.
- ATP + Coenzyme A + Hexadecanoate (n-C16:0) → AMP + Palmitoyl-CoA (n-C16:0CoA) + Diphosphate in the cytosol. C160 Fatty Acid Activation (EC 6.2.1.3), encoded by WP_000954308.1 or ECCB7326_RS12535.
- ATP + Coenzyme A + Hexadecenoate (n-C16:1) ⇌ AMP + Hexadecenoyl-CoA (n-C16:1CoA) + Diphosphate in the cytosol. Fatty-Acid- Coenzyme A Ligase (Hexadecenoate), encoded by WP_000954308.1 or ECCB7326_RS12535.
- ATP + Coenzyme A + octadecanoate (n-C18:0) → AMP + Diphosphate + Stearoyl-CoA (n-C18:0CoA) in the cytosol. C180 Fatty Acid Activation (EC 6.2.1.3), encoded by ECCB7326_RS12535 or WP_000954308.1.
- ATP + Coenzyme A + octadecenoate (n-C18:1) → AMP + Octadecenoyl-CoA (n-C18:1CoA) + Diphosphate in the cytosol. C181 Fatty Acid Activation (EC 6.2.1.3), encoded by WP_000954308.1 or ECCB7326_RS12535.
- ATP + Coenzyme A + Fatty acid (Anteiso-C15:0) ⇌ fa4coa,Anteiso-C15:0 CoA Anteisopentadecanoyl-CoA + AMP + Diphosphate in the cytosol. fatty-acid--CoA ligase (ANTEISO15) (EC 6.2.1.3), encoded by WP_000954308.1 or ECCB7326_RS12535.
- ATP + Coenzyme A + Fatty acid (Anteiso-C17:0) ⇌ fa12coa,Anteiso-C17:0 CoA Anteisoheptadecanoyl-CoA + AMP + Diphosphate in the cytosol. fatty-acid--CoA ligase (ANTEISO17) (EC 6.2.1.3), encoded by ECCB7326_RS12535 or WP_000954308.1.
- ATP + Coenzyme A + Fatty acid (Iso-C14:0) ⇌ AMP + fa1coa,Iso-C14:0 CoA Isotetradecanoyl-CoA + Diphosphate in the cytosol. fatty-acid--CoA ligase (ISO14) (EC 6.2.1.3), encoded by WP_000954308.1 or ECCB7326_RS12535.
- ATP + Coenzyme A + Fatty acid (Iso-C15:0) ⇌ AMP + fa3coa,Iso-C15:0 CoA Isopentadecanoyl-CoA + Diphosphate in the cytosol. fatty-acid--CoA ligase (ISO15) (EC 6.2.1.3), encoded by ECCB7326_RS12535 or WP_000954308.1.
- ATP + Coenzyme A + Fatty acid (iso-C16:0) ⇌ AMP + fa6coa,Iso-C16:0 CoA Isohexadecanoyl-CoA + Diphosphate in the cytosol. fatty-acid--CoA ligase (ISO16) (EC 6.2.1.3), encoded by WP_000954308.1 or ECCB7326_RS12535.
- ATP + Coenzyme A + Fatty acid (Iso-C17:0) ⇌ AMP + fa11coa, Iso-C17:0 CoA Isoheptadecanoyl-CoA + Diphosphate in the cytosol. fatty-acid--CoA ligase (ISO17) (EC 6.2.1.3), encoded by ECCB7326_RS12535 or WP_000954308.1.
- Acetoacetyl-CoA + proton + Nicotinamide adenine dinucleotide - reduced ⇌ (S)-3-hydroxybutanoyl-CoA(4-) + Nicotinamide adenine dinucleotide in the cytosol. 3-hydroxyacyl-CoA dehydrogenase (acetoacetyl-CoA) (EC 1.1.1.35), encoded by ((ECCB7326_RS16570 or ECCB7326_RS24700) and unknown gene) or (ECCB7326_RS24700 or ECCB7326_RS16570).
- (S)-3-hydroxybutanoyl-CoA(4-) ⇌ crotonoyl-CoA(4-) + Water in the cytosol. 3-hydroxyacyl-CoA dehydratase (3-hydroxybutanoyl-CoA) (EC 4.2.1.17), encoded by ECCB7326_RS16570 or ECCB7326_RS24700.
- 3-Oxohexanoyl-CoA + proton + Nicotinamide adenine dinucleotide - reduced ⇌ (S)-3-Hydroxyhexanoyl-CoA + Nicotinamide adenine dinucleotide in the cytosol. 3-hydroxyacyl-CoA dehydrogenase (3-oxohexanoyl-CoA) (EC 1.1.1.35), encoded by (unknown gene and (ECCB7326_RS16570 or ECCB7326_RS24700)) or (ECCB7326_RS24700 or ECCB7326_RS16570).
- 3-Oxooctanoyl-CoA + proton + Nicotinamide adenine dinucleotide - reduced ⇌ (S)-3-Hydroxyoctanoyl-CoA + Nicotinamide adenine dinucleotide in the cytosol. 3-hydroxyacyl-CoA dehydrogenase (3-oxooctanoyl-CoA) (EC 1.1.1.35), encoded by (unknown gene and (ECCB7326_RS16570 or ECCB7326_RS24700)) or (ECCB7326_RS24700 or ECCB7326_RS16570).
- (S)-3-Hydroxyoctanoyl-CoA ⇌ Water + trans-Oct-2-enoyl-CoA in the cytosol. 3-hydroxyacyl-CoA dehydratase (3-hydroxyoctanoyl-CoA) (EC 4.2.1.17), encoded by ECCB7326_RS16570 or ECCB7326_RS24700.
- 3-Oxodecanoyl-CoA + proton + Nicotinamide adenine dinucleotide - reduced ⇌ (S)-3-Hydroxydecanoyl-CoA + Nicotinamide adenine dinucleotide in the cytosol. 3-hydroxyacyl-CoA dehydrogenase (3-oxodecanoyl-CoA) (EC 1.1.1.35), encoded by (unknown gene and (ECCB7326_RS16570 or ECCB7326_RS24700)) or (ECCB7326_RS16570 or ECCB7326_RS24700).
- (S)-3-Hydroxydecanoyl-CoA ⇌ trans-Dec-2-enoyl-CoA + Water in the cytosol. 3-hydroxyacyl-CoA dehydratase (3-hydroxydecanoyl-CoA) (EC 4.2.1.17), encoded by ECCB7326_RS24700 or ECCB7326_RS16570.
- 3-Oxododecanoyl-CoA + proton + Nicotinamide adenine dinucleotide - reduced ⇌ (S)-3-Hydroxydodecanoyl-CoA + Nicotinamide adenine dinucleotide in the cytosol. 3-hydroxyacyl-CoA dehydrogenase (3-oxododecanoyl-CoA) (EC 1.1.1.35), encoded by ((ECCB7326_RS24700 or ECCB7326_RS16570) and unknown gene) or (ECCB7326_RS16570 or ECCB7326_RS24700).
- (S)-3-Hydroxydodecanoyl-CoA ⇌ trans-Dodec-2-enoyl-CoA + Water in the cytosol. 3-hydroxyacyl-CoA dehydratase (3-hydroxydodecanoyl-CoA) (EC 4.2.1.17), encoded by ECCB7326_RS24700 or ECCB7326_RS16570.
- 3-Oxotetradecanoyl-CoA + proton + Nicotinamide adenine dinucleotide - reduced ⇌ (S)-3-Hydroxytetradecanoyl-CoA + Nicotinamide adenine dinucleotide in the cytosol. 3-hydroxyacyl-CoA dehydrogenase (3-oxotetradecanoyl-CoA) (EC 1.1.1.35), encoded by (unknown gene and (ECCB7326_RS16570 or ECCB7326_RS24700)) or (ECCB7326_RS16570 or ECCB7326_RS24700).
- (S)-3-Hydroxytetradecanoyl-CoA ⇌ Water + trans-Tetradec-2-enoyl-CoA in the cytosol. 3-hydroxyacyl-CoA dehydratase (3-hydroxytetradecanoyl-CoA) (EC 4.2.1.17), encoded by ECCB7326_RS24700 or ECCB7326_RS16570.
- 3-oxopalmitoyl-CoA(4-) + proton + Nicotinamide adenine dinucleotide - reduced ⇌ (S)-3-Hydroxyhexadecanoyl-CoA + Nicotinamide adenine dinucleotide in the cytosol. 3-hydroxyacyl-CoA dehydrogenase (3-oxohexadecanoyl-CoA) (EC 1.1.1.35), encoded by (unknown gene and (ECCB7326_RS16570 or ECCB7326_RS24700)) or (ECCB7326_RS16570 or ECCB7326_RS24700).
- (S)-3-Hydroxyhexadecanoyl-CoA ⇌ Water + trans-Hexadec-2-enoyl-CoA in the cytosol. 3-hydroxyacyl-CoA dehydratase (3-hydroxyhexadecanoyl-CoA) (EC 4.2.1.17), encoded by ECCB7326_RS16570 or ECCB7326_RS24700.
- (3S)-3-Hydroxyadipyl-CoA + Nicotinamide adenine dinucleotide → proton + Nicotinamide adenine dinucleotide - reduced + 3-Oxoadipyl-CoA in the cytosol. 3-hydroxyadipyl-CoA dehydrogenase (NADH) (EC 1.1.1.35), encoded by (unknown gene and (ECCB7326_RS16570 or ECCB7326_RS24700)) or (ECCB7326_RS24700 or ECCB7326_RS16570).
- docosanoylcoa + Water ⇌ Coenzyme A + Behenic acid + proton in the cytosol. Palmitoyl Coenzyme A Hydrolase, encoded by ECCB7326_RS15640 or ECCB7326_RS02055.
- Water + tetracosanoyl-CoA (n-C24:0CoA) ⇌ Coenzyme A + proton + lignocerate in the cytosol. Palmitoyl Coenzyme A Hydrolase (EC 3.1.2.2), encoded by ECCB7326_RS15640 or ECCB7326_RS02055.
- Water + nervonyl coenzyme A ⇌ Coenzyme A + proton + nervonate in the cytosol. RE3237, encoded by ECCB7326_RS02055 or ECCB7326_RS15640.
- 11-cis-eicosenoyl-CoA + Water ⇌ Eicosenoic acid + Coenzyme A + proton in the cytosol. RE3238, encoded by ECCB7326_RS15640 or ECCB7326_RS02055.
- cis-13-docosenoyl-CoA + Water ⇌ Coenzyme A + docosenoic acid (C22:1) + proton in the cytosol. RE3239, encoded by ECCB7326_RS15640 or ECCB7326_RS02055.

Subsystem: Fatty acid synthesis